iEcE24377_1341 (pascalaldo/bigg_models_data): Pentose Phosphate Pathway
Organism: an organism or community that the file does not name
12 reactions and 13 genes.

reaction | equation | compartment | EC | gene rule | PMID
glucose 6-phosphate dehydrogenase | D-Glucose 6-phosphate + Nicotinamide adenine dinucleotide phosphate <-> 6-phospho-D-glucono-1,5-lactone + H+ + Nicotinamide adenine dinucleotide phosphate - reduced | cytosol | 1.1.1.363, 1.1.1.49 | EcE24377A_2082 | -
6-phosphogluconolactonase | 6-phospho-D-glucono-1,5-lactone + H2O -> H+ + 6-Phospho-D-gluconate | cytosol | 3.1.1.31 | EcE24377A_0794 | -
6-phosphogluconate dehydratase | 6-Phospho-D-gluconate -> H2O + 2-Dehydro-3-deoxy-D-gluconate 6-phosphate | cytosol | 4.2.1.12 | EcE24377A_2081 | -
2-dehydro-3-deoxy-phosphogluconate aldolase | 2-Dehydro-3-deoxy-D-gluconate 6-phosphate -> Pyruvate + Glyceraldehyde 3-phosphate | cytosol | 4.1.2.14, 4.1.2.55 | EcE24377A_2080 | -
transaldolase | Sedoheptulose 7-phosphate + Glyceraldehyde 3-phosphate <-> D-Erythrose 4-phosphate + D-Fructose 6-phosphate | cytosol | 2.2.1.2 | EcE24377A_2742 or EcE24377A_0008 | -
Sedoheptulose 1,7-bisphosphate D-glyceraldehyde-3-phosphate-lyase | Sedoheptulose 1,7-bisphosphate <-> Dihydroxyacetone phosphate + D-Erythrose 4-phosphate | cytosol | 4.1.2, 4.1.2.13 | EcE24377A_3253 | -
transketolase | D-Erythrose 4-phosphate + D-Xylulose 5-phosphate <-> D-Fructose 6-phosphate + Glyceraldehyde 3-phosphate | cytosol | 2.2.1.1 | EcE24377A_2743 | -
transketolase | alpha-D-Ribose 5-phosphate + D-Xylulose 5-phosphate <-> Sedoheptulose 7-phosphate + Glyceraldehyde 3-phosphate | cytosol | 2.2.1.1 | EcE24377A_2743 | -
phosphofructokinase (s7p) | Sedoheptulose 7-phosphate + ATP -> ADP + H+ + Sedoheptulose 1,7-bisphosphate | cytosol | 2.7.1, 2.7.1.11 | EcE24377A_4449 | -
phosphogluconate dehydrogenase | 6-Phospho-D-gluconate + Nicotinamide adenine dinucleotide phosphate -> Nicotinamide adenine dinucleotide phosphate - reduced + D-Ribulose 5-phosphate + CO2 | cytosol | 1.1.1.351, 1.1.1.44 | EcE24377A_2320 | -
ribulose 5-phosphate 3-epimerase | D-Ribulose 5-phosphate <-> D-Xylulose 5-phosphate | cytosol | 5.1.3.1 | EcE24377A_3855 | -
ribose-5-phosphate isomerase | alpha-D-Ribose 5-phosphate <-> D-Ribulose 5-phosphate | cytosol | 5.3.1.6 | EcE24377A_3241 or rpiB | -